Pathway: Fatty acid metabolism - Pelobacter propionicus
KEGG pathway ppd01212
Organism: Pelobacter propionicus (Prokaryotes > Bacteria > Thermodesulfobacteriota > Pelobacter)
The steps and any description are KEGG's general ones. This genome's genes are matched to them by orthology.
Class: Pathway map

Fatty acid biosynthesis, elongation (module M00083, complete in this genome)
(1) Acetyl-[acyl-carrier protein] + Malonyl-[acyl-carrier protein] => Acetoacetyl-[acp]. Acetyl-[acyl-carrier protein] + Malonyl-[acyl-carrier protein] <=> Acetoacetyl-[acp] + CO2 + Acyl-carrier protein (R04355, EC 2.3.1.179). Catalysed by 3-oxoacyl-[acyl-carrier-protein] synthase II: Ppro_0907, Ppro_0917, Ppro_0926, Ppro_0927, Ppro_1746.
(2) Acetoacetyl-[acp] => (3R)-3-Hydroxybutanoyl-[acyl-carrier protein]. (3R)-3-Hydroxybutanoyl-[acyl-carrier protein] + NADP+ <=> Acetoacetyl-[acp] + NADPH + H+ (R04533, EC 1.1.1.100). Catalysed by 3-oxoacyl-[acyl-carrier protein] reductase: Ppro_0905, Ppro_1518, Ppro_1744.
(3) (3R)-3-Hydroxybutanoyl-[acyl-carrier protein] => But-2-enoyl-[acyl-carrier protein]. (3R)-3-Hydroxybutanoyl-[acyl-carrier protein] <=> But-2-enoyl-[acyl-carrier protein] + H2O (R04428, EC 4.2.1.59). Catalysed by 3-hydroxyacyl-[acyl-carrier-protein] dehydratase: Ppro_0342, Ppro_3020.
(4) But-2-enoyl-[acyl-carrier protein] => Butyryl-[acp]. Butyryl-[acp] + NAD+ <=> But-2-enoyl-[acyl-carrier protein] + NADH + H+ (R04429, EC 1.3.1.9). Catalysed by enoyl-[acyl-carrier protein] reductase I: Ppro_2894. Alternatively: Butyryl-[acp] + NADP+ <=> But-2-enoyl-[acyl-carrier protein] + NADPH + H+ (R04430, EC 1.3.1.10). Catalysed by enoyl-[acyl-carrier protein] reductase I: Ppro_2894.
(5) Butyryl-[acp] + Malonyl-[acyl-carrier protein] => 3-Oxohexanoyl-[acp]. Butyryl-[acp] + Malonyl-[acyl-carrier protein] <=> 3-Oxohexanoyl-[acp] + CO2 + Acyl-carrier protein (R04952, EC 2.3.1.179). Catalysed by 3-oxoacyl-[acyl-carrier-protein] synthase II: Ppro_0907, Ppro_0917, Ppro_0926, Ppro_0927, Ppro_1746.
(6) 3-Oxohexanoyl-[acp] => (3R)-3-Hydroxyhexanoyl-[acyl-carrier protein]. (3R)-3-Hydroxyhexanoyl-[acyl-carrier protein] + NADP+ <=> 3-Oxohexanoyl-[acp] + NADPH + H+ (R04953, EC 1.1.1.100). Catalysed by 3-oxoacyl-[acyl-carrier protein] reductase: Ppro_0905, Ppro_1518, Ppro_1744.
(7) (3R)-3-Hydroxyhexanoyl-[acyl-carrier protein] => trans-Hex-2-enoyl-[acp]. (3R)-3-Hydroxyhexanoyl-[acyl-carrier protein] <=> trans-Hex-2-enoyl-[acp] + H2O (R04954, EC 4.2.1.59). Catalysed by 3-hydroxyacyl-[acyl-carrier-protein] dehydratase: Ppro_0342, Ppro_3020.
(8) trans-Hex-2-enoyl-[acp] => Hexanoyl-[acp]. Hexanoyl-[acp] + NAD+ <=> trans-Hex-2-enoyl-[acp] + NADH + H+ (R04955, EC 1.3.1.9). Catalysed by enoyl-[acyl-carrier protein] reductase I: Ppro_2894. Alternatively: Hexanoyl-[acp] + NADP+ <=> trans-Hex-2-enoyl-[acp] + NADPH + H+ (R04956, EC 1.3.1.10). Catalysed by enoyl-[acyl-carrier protein] reductase I: Ppro_2894.
(9) Hexanoyl-[acp] + Malonyl-[acyl-carrier protein] => 3-Oxooctanoyl-[acp]. Hexanoyl-[acp] + Malonyl-[acyl-carrier protein] <=> 3-Oxooctanoyl-[acp] + CO2 + Acyl-carrier protein (R04957, EC 2.3.1.179). Catalysed by 3-oxoacyl-[acyl-carrier-protein] synthase II: Ppro_0907, Ppro_0917, Ppro_0926, Ppro_0927, Ppro_1746.
(10) 3-Oxooctanoyl-[acp] => (3R)-3-Hydroxyoctanoyl-[acyl-carrier protein]. (3R)-3-Hydroxyoctanoyl-[acyl-carrier protein] + NADP+ <=> 3-Oxooctanoyl-[acp] + NADPH + H+ (R04536, EC 1.1.1.100). Catalysed by 3-oxoacyl-[acyl-carrier protein] reductase: Ppro_0905, Ppro_1518, Ppro_1744.
(11) (3R)-3-Hydroxyoctanoyl-[acyl-carrier protein] => trans-Oct-2-enoyl-[acp]. (3R)-3-Hydroxyoctanoyl-[acyl-carrier protein] <=> trans-Oct-2-enoyl-[acp] + H2O (R04537, EC 4.2.1.59). Catalysed by 3-hydroxyacyl-[acyl-carrier-protein] dehydratase: Ppro_0342, Ppro_3020.
(12) trans-Oct-2-enoyl-[acp] => Octanoyl-[acp]. Octanoyl-[acp] + NAD+ <=> trans-Oct-2-enoyl-[acp] + NADH + H+ (R04958, EC 1.3.1.9). Catalysed by enoyl-[acyl-carrier protein] reductase I: Ppro_2894. Alternatively: Octanoyl-[acp] + NADP+ <=> trans-Oct-2-enoyl-[acp] + NADPH + H+ (R04959, EC 1.3.1.10). Catalysed by enoyl-[acyl-carrier protein] reductase I: Ppro_2894.
(13) Octanoyl-[acp] + Malonyl-[acyl-carrier protein] => 3-Oxodecanoyl-[acp]. Octanoyl-[acp] + Malonyl-[acyl-carrier protein] <=> 3-Oxodecanoyl-[acp] + CO2 + Acyl-carrier protein (R04960, EC 2.3.1.179). Catalysed by 3-oxoacyl-[acyl-carrier-protein] synthase II: Ppro_0907, Ppro_0917, Ppro_0926, Ppro_0927, Ppro_1746.
(14) 3-Oxodecanoyl-[acp] => (3R)-3-Hydroxydecanoyl-[acyl-carrier protein]. (3R)-3-Hydroxydecanoyl-[acyl-carrier protein] + NADP+ <=> 3-Oxodecanoyl-[acp] + NADPH (R04534, EC 1.1.1.100). Catalysed by 3-oxoacyl-[acyl-carrier protein] reductase: Ppro_0905, Ppro_1518, Ppro_1744.
(15) (3R)-3-Hydroxydecanoyl-[acyl-carrier protein] => trans-Dec-2-enoyl-[acp]. (3R)-3-Hydroxydecanoyl-[acyl-carrier protein] <=> trans-Dec-2-enoyl-[acp] + H2O (R04535, EC 4.2.1.59). Catalysed by 3-hydroxyacyl-[acyl-carrier-protein] dehydratase: Ppro_0342, Ppro_3020.
(16) trans-Dec-2-enoyl-[acp] => Decanoyl-[acp]. Decanoyl-[acp] + NAD+ <=> trans-Dec-2-enoyl-[acp] + NADH + H+ (R04961, EC 1.3.1.9). Catalysed by enoyl-[acyl-carrier protein] reductase I: Ppro_2894. Alternatively: Decanoyl-[acp] + NADP+ <=> trans-Dec-2-enoyl-[acp] + NADPH + H+ (R04962, EC 1.3.1.10). Catalysed by enoyl-[acyl-carrier protein] reductase I: Ppro_2894.
(17) Decanoyl-[acp] + Malonyl-[acyl-carrier protein] => 3-Oxododecanoyl-[acp]. Decanoyl-[acp] + Malonyl-[acyl-carrier protein] <=> 3-Oxododecanoyl-[acp] + CO2 + Acyl-carrier protein (R04963, EC 2.3.1.179). Catalysed by 3-oxoacyl-[acyl-carrier-protein] synthase II: Ppro_0907, Ppro_0917, Ppro_0926, Ppro_0927, Ppro_1746.
(18) 3-Oxododecanoyl-[acp] => (3R)-3-Hydroxydodecanoyl-[acyl-carrier protein]. (3R)-3-Hydroxydodecanoyl-[acyl-carrier protein] + NADP+ <=> 3-Oxododecanoyl-[acp] + NADPH + H+ (R04964, EC 1.1.1.100). Catalysed by 3-oxoacyl-[acyl-carrier protein] reductase: Ppro_0905, Ppro_1518, Ppro_1744.
(19) (3R)-3-Hydroxydodecanoyl-[acyl-carrier protein] => trans-Dodec-2-enoyl-[acp]. (3R)-3-Hydroxydodecanoyl-[acyl-carrier protein] <=> trans-Dodec-2-enoyl-[acp] + H2O (R04965, EC 4.2.1.59). Catalysed by 3-hydroxyacyl-[acyl-carrier-protein] dehydratase: Ppro_0342, Ppro_3020.
(20) trans-Dodec-2-enoyl-[acp] => Dodecanoyl-[acyl-carrier protein]. Dodecanoyl-[acyl-carrier protein] + NAD+ <=> trans-Dodec-2-enoyl-[acp] + NADH + H+ (R04724, EC 1.3.1.9). Catalysed by enoyl-[acyl-carrier protein] reductase I: Ppro_2894. Alternatively: Dodecanoyl-[acyl-carrier protein] + NADP+ <=> trans-Dodec-2-enoyl-[acp] + NADPH + H+ (R04725, EC 1.3.1.10). Catalysed by enoyl-[acyl-carrier protein] reductase I: Ppro_2894.
(21) Dodecanoyl-[acyl-carrier protein] + Malonyl-[acyl-carrier protein] => 3-Oxotetradecanoyl-[acp]. Dodecanoyl-[acyl-carrier protein] + Malonyl-[acyl-carrier protein] <=> 3-Oxotetradecanoyl-[acp] + CO2 + Acyl-carrier protein (R04726, EC 2.3.1.179). Catalysed by 3-oxoacyl-[acyl-carrier-protein] synthase II: Ppro_0907, Ppro_0917, Ppro_0926, Ppro_0927, Ppro_1746.
(22) 3-Oxotetradecanoyl-[acp] => (3R)-3-Hydroxytetradecanoyl-[acyl-carrier protein]. (3R)-3-Hydroxytetradecanoyl-[acyl-carrier protein] + NADP+ <=> 3-Oxotetradecanoyl-[acp] + NADPH + H+ (R04566, EC 1.1.1.100). Catalysed by 3-oxoacyl-[acyl-carrier protein] reductase: Ppro_0905, Ppro_1518, Ppro_1744.
(23) (3R)-3-Hydroxytetradecanoyl-[acyl-carrier protein] => trans-Tetradec-2-enoyl-[acp]. (3R)-3-Hydroxytetradecanoyl-[acyl-carrier protein] <=> trans-Tetradec-2-enoyl-[acp] + H2O (R04568, EC 4.2.1.59). Catalysed by 3-hydroxyacyl-[acyl-carrier-protein] dehydratase: Ppro_0342, Ppro_3020.
(24) trans-Tetradec-2-enoyl-[acp] => Tetradecanoyl-[acp]. Tetradecanoyl-[acp] + NAD+ <=> trans-Tetradec-2-enoyl-[acp] + NADH + H+ (R04966, EC 1.3.1.9). Catalysed by enoyl-[acyl-carrier protein] reductase I: Ppro_2894. Alternatively: Tetradecanoyl-[acp] + NADP+ <=> trans-Tetradec-2-enoyl-[acp] + NADPH + H+ (R04967, EC 1.3.1.10). Catalysed by enoyl-[acyl-carrier protein] reductase I: Ppro_2894.
(25) Tetradecanoyl-[acp] + Malonyl-[acyl-carrier protein] => 3-Oxohexadecanoyl-[acp]. Tetradecanoyl-[acp] + Malonyl-[acyl-carrier protein] <=> 3-Oxohexadecanoyl-[acp] + CO2 + Acyl-carrier protein (R04968, EC 2.3.1.179). Catalysed by 3-oxoacyl-[acyl-carrier-protein] synthase II: Ppro_0907, Ppro_0917, Ppro_0926, Ppro_0927, Ppro_1746.
(26) 3-Oxohexadecanoyl-[acp] => (3R)-3-Hydroxypalmitoyl-[acyl-carrier protein]. (3R)-3-Hydroxypalmitoyl-[acyl-carrier protein] + NADP+ <=> 3-Oxohexadecanoyl-[acp] + NADPH + H+ (R04543, EC 1.1.1.100). Catalysed by 3-oxoacyl-[acyl-carrier protein] reductase: Ppro_0905, Ppro_1518, Ppro_1744.
(27) (3R)-3-Hydroxypalmitoyl-[acyl-carrier protein] => trans-Hexadec-2-enoyl-[acp]. (3R)-3-Hydroxypalmitoyl-[acyl-carrier protein] <=> trans-Hexadec-2-enoyl-[acp] + H2O (R04544, EC 4.2.1.59). Catalysed by 3-hydroxyacyl-[acyl-carrier-protein] dehydratase: Ppro_0342, Ppro_3020.
(28) trans-Hexadec-2-enoyl-[acp] => Hexadecanoyl-[acp]. Hexadecanoyl-[acp] + NAD+ <=> trans-Hexadec-2-enoyl-[acp] + NADH + H+ (R04969, EC 1.3.1.9). Catalysed by enoyl-[acyl-carrier protein] reductase I: Ppro_2894. Alternatively: Hexadecanoyl-[acp] + NADP+ <=> trans-Hexadec-2-enoyl-[acp] + NADPH + H+ (R04970, EC 1.3.1.10). Catalysed by enoyl-[acyl-carrier protein] reductase I: Ppro_2894.

Fatty acid biosynthesis, initiation (module M00082, complete in this genome)
(1) Acetyl-CoA => Malonyl-CoA. ATP + Acetyl-CoA + HCO3- <=> ADP + Orthophosphate + Malonyl-CoA (R00742, EC 6.4.1.2). Catalysed by acetyl-CoA carboxylase, biotin carboxylase subunit: Ppro_2022; acetyl-CoA carboxylase carboxyl transferase subunit alpha: Ppro_2069; acetyl-CoA carboxylase carboxyl transferase subunit beta: Ppro_1161; acetyl-CoA carboxylase biotin carboxyl carrier protein: Ppro_2023.
(2) Malonyl-CoA => Malonyl-[acyl-carrier protein]. Malonyl-CoA + Acyl-carrier protein <=> CoA + Malonyl-[acyl-carrier protein] (R01626, EC 2.3.1.39). Catalysed by [acyl-carrier-protein] S-malonyltransferase: Ppro_1514, Ppro_1743.
(3) From the substrate of step 1: Acetyl-CoA => Acetyl-[acyl-carrier protein]. Reaction R01624. No gene is listed for this step.
(4) Acetyl-[acyl-carrier protein] + Malonyl-[acyl-carrier protein] => Acetoacetyl-[acp]. Reaction R04355 (Ppro_0907, Ppro_0917, Ppro_0926, Ppro_0927, Ppro_1746), as in step 1 of module M00083.
  Alternative to steps 3-4: Acetyl-CoA + Malonyl-[acyl-carrier protein] => Acetoacetyl-[acp]. Acetyl-CoA + Malonyl-[acyl-carrier protein] <=> Acetoacetyl-[acp] + CoA + CO2 (R10707, EC 2.3.1.180). Catalysed by 3-oxoacyl-[acyl-carrier-protein] synthase III: Ppro_0016, Ppro_1516.

Further reactions
  trans-Hexadec-2-enoyl-CoA <=> (S)-3-Hydroxyhexadecanoyl-CoA. (S)-3-Hydroxyhexadecanoyl-CoA <=> trans-Hexadec-2-enoyl-CoA + H2O (R04738, EC 4.2.1.17). Catalysed by enoyl-CoA hydratase: Ppro_0094.
  trans-Tetradec-2-enoyl-CoA <=> (S)-3-Hydroxytetradecanoyl-CoA. (S)-3-Hydroxytetradecanoyl-CoA <=> trans-Tetradec-2-enoyl-CoA + H2O (R04740, EC 4.2.1.17). Catalysed by enoyl-CoA hydratase: Ppro_0094.
  2-trans-Dodecenoyl-CoA <=> (S)-3-Hydroxydodecanoyl-CoA. (S)-3-Hydroxydodecanoyl-CoA <=> 2-trans-Dodecenoyl-CoA + H2O (R04170, EC 4.2.1.17). Catalysed by enoyl-CoA hydratase: Ppro_0094.
  trans-Dec-2-enoyl-CoA <=> (S)-Hydroxydecanoyl-CoA. (S)-Hydroxydecanoyl-CoA <=> trans-Dec-2-enoyl-CoA + H2O (R04744, EC 4.2.1.17). Catalysed by enoyl-CoA hydratase: Ppro_0094.
  trans-Oct-2-enoyl-CoA <=> (S)-3-Hydroxyoctanoyl-CoA. (S)-3-Hydroxyoctanoyl-CoA <=> trans-Oct-2-enoyl-CoA + H2O (R04746, EC 4.2.1.17). Catalysed by enoyl-CoA hydratase: Ppro_0094.
  Crotonoyl-CoA <=> (S)-3-Hydroxybutanoyl-CoA. (S)-3-Hydroxybutanoyl-CoA <=> Crotonoyl-CoA + H2O (R03026, EC 4.2.1.17). Catalysed by enoyl-CoA hydratase: Ppro_0094.
  Hexadecanoic acid => Palmitoyl-CoA. ATP + Hexadecanoic acid + CoA <=> AMP + Palmitoyl-CoA + Diphosphate (R01280, EC 6.2.1.3). Catalysed by long-chain-fatty-acid---CoA ligase: Ppro_2870, Ppro_3483.
  Hexadecanoyl-[acp] => 3-Oxostearoyl-[acp]. Hexadecanoyl-[acp] + Malonyl-[acyl-carrier protein] <=> 3-Oxostearoyl-[acp] + Acyl-carrier protein + CO2 (R07762, EC 2.3.1.179). Catalysed by 3-oxoacyl-[acyl-carrier-protein] synthase II: Ppro_0907, Ppro_0917, Ppro_0926, Ppro_0927, Ppro_1746.
  3-Oxostearoyl-[acp] => (3R)-3-Hydroxyoctadecanoyl-[acyl-carrier protein]. 3-Oxostearoyl-[acp] + NADPH + H+ <=> (3R)-3-Hydroxyoctadecanoyl-[acyl-carrier protein] + NADP+ (R07763, EC 1.1.1.100). Catalysed by 3-oxoacyl-[acyl-carrier protein] reductase: Ppro_0905, Ppro_1518, Ppro_1744.
  (3R)-3-Hydroxyoctadecanoyl-[acyl-carrier protein] => (2E)-Octadecenoyl-[acp]. (3R)-3-Hydroxyoctadecanoyl-[acyl-carrier protein] <=> (2E)-Octadecenoyl-[acp] + H2O (R07764, EC 2.3.1.-, 4.2.1.-). Catalysed by 3-hydroxyacyl-[acyl-carrier-protein] dehydratase: Ppro_0342, Ppro_3020.
  (2E)-Octadecenoyl-[acp] => Octadecanoyl-[acyl-carrier protein]. (2E)-Octadecenoyl-[acp] + NADH + H+ <=> Octadecanoyl-[acyl-carrier protein] + NAD+ (R07765, EC 1.3.1.9). Catalysed by enoyl-[acyl-carrier protein] reductase I: Ppro_2894.

Modules complete in this genome
  beta-Oxidation, acyl-CoA synthesis (M00086)
  Fatty acid biosynthesis, initiation (M00082)
  Fatty acid biosynthesis, elongation (M00083)
